4-hydroxyacetophenone degradation in Limosilactobacillus reuteri
Subsystem of I49 (AGStecher/OMM12-Resource), a genome-scale metabolic model of Limosilactobacillus reuteri. It holds 4 reactions and 1 gene.

1. 4-Hydroxymuconic-semialdehyde:NAD+ oxidoreductase (rxn03551_c0), EC 1.2.1.61
   H2O + NAD + 4-Hydroxymuconic semialdehyde => 2 H+ + NADH + Maleylacetate  (cytosol)
   Genes: QQR15551_1
   KEGG R05236; MetaNetX MNXR109412

2. 3-oxoadipate:NAD+ oxidoreductase (rxn02141_c0), EC 1.3.1.32
   H+ + NADH + Maleylacetate => NAD + 3-Oxoadipate  (cytosol)
   Genes: QQR15551_1
   KEGG R02988; MetaNetX MNXR107871

3. 3-oxoadipate:NADP+ oxidoreductase (rxn02142_c0), EC 1.3.1.32
   H+ + NADPH + Maleylacetate => NADP + 3-Oxoadipate  (cytosol)
   Genes: QQR15551_1
   KEGG R02989; MetaNetX MNXR107872

4. maleylacetate reductase (rxn16086_c0), EC 1.3.1.32
   H+ + NADH + 5-Methylmaleylacetate => NAD + 2-Methyl-3-oxoadipate  (cytosol)
   Genes: QQR15551_1